One subsystem of blankName (saracardoso/Metabolic_Models), a genome-scale metabolic model of Homo sapiens: 4034 reactions and 586 genes (part 5 of 21).

- alanine [cytosol] + Na+ [extracellular] + tyrosine [extracellular] → alanine [extracellular] + Na+ [cytosol] + tyrosine [cytosol]. MAR05693, encoded by SLC7A6. PMID 14770309, 14770310. Closed in the default model.
- alanine [extracellular] + histidine [cytosol] + Na+ [extracellular] → alanine [cytosol] + histidine [extracellular] + Na+ [cytosol]. MAR05835, encoded by SLC7A6. PMID 14770309, 14770310. Closed in the default model.
- alanine [cytosol] + cysteine [extracellular] + Na+ [extracellular] → alanine [extracellular] + cysteine [cytosol] + Na+ [cytosol]. MAR05708, encoded by SLC7A6 or SLC1A5 or SLC1A4. PMID 14770309, 14770310. Closed in the default model.
- alanine [extracellular] + citrulline [cytosol] + Na+ [extracellular] → alanine [cytosol] + citrulline [extracellular] + Na+ [cytosol]. MAR05836, encoded by SLC7A6. PMID 14770309, 14770310. Closed in the default model.
- alanine [cytosol] + leucine [extracellular] + Na+ [extracellular] → alanine [extracellular] + leucine [cytosol] + Na+ [cytosol]. MAR05723, encoded by SLC7A6. PMID 14770309, 14770310. Closed in the default model.
- alanine [extracellular] + H+ [extracellular] → alanine [cytosol] + H+ [cytosol]. MAR06372, encoded by SLC36A1 or SLC36A4 or SLC36A3 or SLC36A2. PMID 12748860. Closed in the default model.
- alanine [cytosol] + Na+ [extracellular] + proline [extracellular] → alanine [extracellular] + Na+ [cytosol] + proline [cytosol]. MAR05738, encoded by SLC7A6. PMID 14770309, 14770310. Closed in the default model.
- alanine [extracellular] + H+ [cytosol] + Na+ [extracellular] → alanine [cytosol] + H+ [extracellular] + Na+ [cytosol]. MAR09605, encoded by SLC38A5. Closed in the default model.
- alanine [cytosol] + asparagine [extracellular] + Na+ [extracellular] → alanine [extracellular] + asparagine [cytosol] + Na+ [cytosol]. MAR05753, encoded by SLC7A6 or SLC1A5. PMID 14770309, 14770310. Closed in the default model.
- alanine [extracellular] + arginine [cytosol] + H+ [extracellular] → alanine [cytosol] + arginine [extracellular] + H+ [cytosol]. Transport of Alanine by Y+Lat1 Or Y+Lat2 with Symporter of H, encoded by (SLC7A6 and SLC3A2) or (SLC7A7 and SLC3A2). PMID 11546643, 18195088.
- alanine [cytosol] + Na+ [extracellular] + valine [extracellular] → alanine [extracellular] + Na+ [cytosol] + valine [cytosol]. MAR05768, encoded by SLC7A6. PMID 14770309, 14770310. Closed in the default model.
- alanine [extracellular] + Na+ [extracellular] + trans-4-hydroxy-L-proline [cytosol] → alanine [cytosol] + Na+ [cytosol] + trans-4-hydroxy-L-proline [extracellular]. Transport of Hydroxy-Proline, encoded by SLC1A4. PMID 14502423, 17475673. Closed in the default model.
- alanine [cytosol] + Na+ [extracellular] + threonine [extracellular] → alanine [extracellular] + Na+ [cytosol] + threonine [cytosol]. MAR05783, encoded by SLC7A6 or SLC1A5 or SLC1A4. PMID 14770309, 14770310. Closed in the default model.
- alanine [extracellular] + chloride [extracellular] + Na+ [extracellular] → alanine [cytosol] + chloride [cytosol] + Na+ [cytosol]. Alanine Transport by B0At3, encoded by CLTRN and SLC6A18. Closed in the default model.
- alanine [cytosol] + homoserine [extracellular] + Na+ [extracellular] → alanine [extracellular] + homoserine [cytosol] + Na+ [cytosol]. MAR05798, encoded by SLC7A6. PMID 14770309, 14770310.
- homoserine [cytosol] → homoserine [extracellular]. MAR05441, encoded by SLC43A1. PMID 12930836, 16288981, 911815, 10049700, 10574970, 11389679, 11557028, 11564694, 12824232, 14574404. Closed in the default model.
- glycine [cytosol] + homoserine [extracellular] → glycine [extracellular] + homoserine [cytosol]. MAR05471, encoded by SLC7A5. PMID 14770309, 14770310. Closed in the default model.
- glycine [extracellular] → glycine [cytosol]. MAR05076, encoded by (SLC7A8 and SLC3A2) or SLC7A2 or SLC7A5 or SLC36A1 or SLC7A10 or SLC7A1 or SLC43A1 or SLC7A7 or SLC6A18 or SLC7A3 or SLC43A2. PMID 12930836, 16288981, 911815, 10049700, 10574970, 11389679, 11557028, 11564694, 12824232, 14574404. Closed in the default model.
- glycine [cytosol] + serine [extracellular] ⇌ glycine [extracellular] + serine [cytosol]. MAR05460, encoded by SLC7A5 or SLC7A10 or SLC3A2. PMID 14770309, 14770310.
- glycine [extracellular] + Na+ [extracellular] → glycine [cytosol] + Na+ [cytosol]. MAR05320, encoded by SLC38A1 or SLC38A2 or SLC38A4 or SLC6A19 or SLC6A14. PMID 12845534, 10823827, 11452978, 15632147. Closed in the default model.
- glycine [cytosol] + methionine [extracellular] → glycine [extracellular] + methionine [cytosol]. MAR05461, encoded by SLC7A5. PMID 14770309, 14770310. Closed in the default model.
- glutamine [cytosol] + glycine [extracellular] → glutamine [extracellular] + glycine [cytosol]. MAR05459, encoded by SLC7A5. PMID 14770309, 14770310. Closed in the default model.
- glutamine [extracellular] + Na+ [extracellular] → glutamine [cytosol] + Na+ [cytosol]. MAR05308, encoded by SLC6A15 or SLC1A5 or SLC38A1 or SLC38A2 or SLC38A4 or SLC6A19 or SLC6A14. PMID 12845534, 10823827, 11452978, 15632147. Closed in the default model.
- glutamine [cytosol] → glutamine [extracellular]. MAR05078, encoded by (SLC7A8 and SLC3A2) or SLC7A2 or SLC7A5 or SLC36A1 or SLC7A1 or SLC43A1 or SLC7A7 or SLC7A3 or SLC43A2. PMID 12930836, 16288981, 911815, 10049700, 10574970, 11389679, 11557028, 11564694, 12824232, 14574404. Closed in the default model.
- glutamine [extracellular] + H+ [cytosol] + 2 Na+ [extracellular] → glutamine [cytosol] + H+ [extracellular] + 2 Na+ [cytosol]. MAR05310, encoded by SLC38A5 or SLC38A3. Closed in the default model.
- glutamine [cytosol] + serine [extracellular] ⇌ glutamine [extracellular] + serine [cytosol]. MAR05487, encoded by SLC7A5 or SLC7A10 or SLC3A2. PMID 14770309, 14770310.
- cysteine [cytosol] + glutamine [extracellular] → cysteine [extracellular] + glutamine [cytosol]. MAR05492, encoded by (SLC7A10 and SLC3A2) or (SLC7A5 and SLC3A2). PMID 14770309, 14770310. Closed in the default model.
- cysteine [extracellular] → cysteine [cytosol]. MAR05084, encoded by (SLC7A8 and SLC3A2) or SLC7A2 or SLC7A5 or SLC36A1 or SLC7A10 or SLC7A1 or SLC43A1 or SLC7A7 or SLC7A3 or SLC43A2. PMID 12930836, 16288981, 911815, 10049700, 10574970, 11389679, 11557028, 11564694, 12824232, 14574404. Closed in the default model.
- cysteine [cytosol] + glycine [extracellular] ⇌ cysteine [extracellular] + glycine [cytosol]. MAR05465, encoded by (SLC7A8 and SLC3A2) or SLC7A5. PMID 14770309, 14770310.
- cysteine [extracellular] + leucine [cytosol] → cysteine [cytosol] + leucine [extracellular]. MAR05550, encoded by SLC7A9 and SLC3A1. PMID 14770309, 14770310. Closed in the default model.
- cysteine [cytosol] + serine [extracellular] → cysteine [extracellular] + serine [cytosol]. MAR05504, encoded by SLC7A5. PMID 14770309, 14770310. Closed in the default model.
- asparagine [cytosol] + cysteine [extracellular] → asparagine [extracellular] + cysteine [cytosol]. MAR05552, encoded by SLC7A5. PMID 14770309, 14770310. Closed in the default model.
- asparagine [extracellular] → asparagine [cytosol]. MAR05088, encoded by (SLC7A8 and SLC3A2) or SLC7A2 or SLC7A5 or SLC36A1 or SLC7A1 or SLC43A1 or SLC7A7 or SLC7A3 or SLC43A2. PMID 12930836, 16288981, 911815, 10049700, 10574970, 11389679, 11557028, 11564694, 12824232, 14574404. Closed in the default model.
- asparagine [cytosol] + glycine [extracellular] → asparagine [extracellular] + glycine [cytosol]. MAR05468, encoded by SLC7A5. PMID 14770309, 14770310. Closed in the default model.
- asparagine [extracellular] + Na+ [extracellular] → asparagine [cytosol] + Na+ [cytosol]. MAR05311, encoded by SLC6A15 or SLC38A1 or SLC38A2 or SLC38A4 or SLC6A14. PMID 12845534, 10823827, 11452978, 15632147. Closed in the default model.
- asparagine [cytosol] + glutamine [extracellular] → asparagine [extracellular] + glutamine [cytosol]. MAR05495, encoded by SLC7A5. PMID 14770309, 14770310. Closed in the default model.
- asparagine [extracellular] + H+ [cytosol] + 2 Na+ [extracellular] → asparagine [cytosol] + H+ [extracellular] + 2 Na+ [cytosol]. MAR05313, encoded by SLC38A5 or SLC38A3.
- asparagine [cytosol] + serine [extracellular] → asparagine [extracellular] + serine [cytosol]. MAR05507, encoded by SLC7A5. PMID 14770309, 14770310. Closed in the default model.
- asparagine [extracellular] + glycine [cytosol] + Na+ [extracellular] → asparagine [cytosol] + glycine [extracellular] + Na+ [cytosol]. MAR05752, encoded by SLC7A6. PMID 14770309, 14770310. Closed in the default model.
- asparagine [cytosol] + methionine [extracellular] → asparagine [extracellular] + methionine [cytosol]. MAR05518, encoded by SLC7A5. PMID 14770309, 14770310. Closed in the default model.
- asparagine [extracellular] + glutamine [cytosol] + Na+ [extracellular] → asparagine [cytosol] + glutamine [extracellular] + Na+ [cytosol]. MAR05754, encoded by SLC7A6 or SLC1A5. PMID 14770309, 14770310. Closed in the default model.
- asparagine [cytosol] + tryptophan [extracellular] → asparagine [extracellular] + tryptophan [cytosol]. MAR05528, encoded by SLC7A5 or ABCA1. PMID 14770309, 14770310. Closed in the default model.
- asparagine [extracellular] + Na+ [extracellular] + serine [cytosol] → asparagine [cytosol] + Na+ [cytosol] + serine [extracellular]. MAR05755, encoded by SLC7A6 or SLC1A5. PMID 14770309, 14770310. Closed in the default model.
- asparagine [cytosol] + phenylalanine [extracellular] → asparagine [extracellular] + phenylalanine [cytosol]. MAR05537, encoded by SLC7A5 or ABCA1. PMID 14770309, 14770310. Closed in the default model.
- asparagine [extracellular] + methionine [cytosol] + Na+ [extracellular] → asparagine [cytosol] + methionine [extracellular] + Na+ [cytosol]. MAR05756, encoded by SLC7A6. PMID 14770309, 14770310. Closed in the default model.
- asparagine [cytosol] + tyrosine [extracellular] → asparagine [extracellular] + tyrosine [cytosol]. MAR05545, encoded by SLC7A5. PMID 14770309, 14770310. Closed in the default model.
- asparagine [extracellular] + Na+ [extracellular] + tryptophan [cytosol] → asparagine [cytosol] + Na+ [cytosol] + tryptophan [extracellular]. MAR05757, encoded by SLC7A6. PMID 14770309, 14770310. Closed in the default model.
- asparagine [cytosol] + leucine [extracellular] → asparagine [extracellular] + leucine [cytosol]. MAR05558, encoded by SLC7A5. PMID 14770309, 14770310. Closed in the default model.
- asparagine [extracellular] + Na+ [extracellular] + phenylalanine [cytosol] → asparagine [cytosol] + Na+ [cytosol] + phenylalanine [extracellular]. MAR05758, encoded by SLC7A6. PMID 14770309, 14770310. Closed in the default model.
- asparagine [cytosol] + proline [extracellular] → asparagine [extracellular] + proline [cytosol]. MAR05563, encoded by SLC7A5. PMID 14770309, 14770310. Closed in the default model.
- asparagine [extracellular] + Na+ [extracellular] + tyrosine [cytosol] → asparagine [cytosol] + Na+ [cytosol] + tyrosine [extracellular]. MAR05759, encoded by SLC7A6. PMID 14770309, 14770310. Closed in the default model.
- asparagine [cytosol] + valine [extracellular] → asparagine [extracellular] + valine [cytosol]. MAR05568, encoded by SLC7A5. PMID 14770309, 14770310. Closed in the default model.
- asparagine [extracellular] + cysteine [cytosol] + Na+ [extracellular] → asparagine [cytosol] + cysteine [extracellular] + Na+ [cytosol]. MAR05760, encoded by SLC7A6 or SLC1A5. PMID 14770309, 14770310. Closed in the default model.
- asparagine [cytosol] + threonine [extracellular] → asparagine [extracellular] + threonine [cytosol]. MAR05569, encoded by SLC7A5. PMID 14770309, 14770310. Closed in the default model.
- asparagine [extracellular] + leucine [cytosol] + Na+ [extracellular] → asparagine [cytosol] + leucine [extracellular] + Na+ [cytosol]. MAR05761, encoded by SLC7A6. PMID 14770309, 14770310. Closed in the default model.
- asparagine [cytosol] + homoserine [extracellular] → asparagine [extracellular] + homoserine [cytosol]. MAR05570, encoded by SLC7A5. PMID 14770309, 14770310. Closed in the default model.
- asparagine [extracellular] + Na+ [extracellular] + proline [cytosol] → asparagine [cytosol] + Na+ [cytosol] + proline [extracellular]. MAR05762, encoded by SLC7A6. PMID 14770309, 14770310. Closed in the default model.
- asparagine [cytosol] + isoleucine [extracellular] → asparagine [extracellular] + isoleucine [cytosol]. MAR05571, encoded by SLC7A5. PMID 14770309, 14770310. Closed in the default model.
- asparagine [extracellular] + Na+ [extracellular] + valine [cytosol] → asparagine [cytosol] + Na+ [cytosol] + valine [extracellular]. MAR05763, encoded by SLC7A6. PMID 14770309, 14770310. Closed in the default model.
- asparagine [cytosol] + glycine [extracellular] + Na+ [extracellular] → asparagine [extracellular] + glycine [cytosol] + Na+ [cytosol]. MAR05597, encoded by SLC7A6 or SLC7A5. PMID 14770309, 14770310. Closed in the default model.
- asparagine [extracellular] + Na+ [extracellular] + threonine [cytosol] → asparagine [cytosol] + Na+ [cytosol] + threonine [extracellular]. MAR05764, encoded by SLC7A6 or SLC1A5. PMID 14770309, 14770310. Closed in the default model.
- asparagine [cytosol] + glutamine [extracellular] + Na+ [extracellular] → asparagine [extracellular] + glutamine [cytosol] + Na+ [cytosol]. MAR05627, encoded by SLC7A6 or SLC1A5. PMID 14770309, 14770310. Closed in the default model.
- asparagine [extracellular] + homoserine [cytosol] + Na+ [extracellular] → asparagine [cytosol] + homoserine [extracellular] + Na+ [cytosol]. MAR05765, encoded by SLC7A6. PMID 14770309, 14770310. Closed in the default model.
- asparagine [cytosol] + Na+ [extracellular] + serine [extracellular] → asparagine [extracellular] + Na+ [cytosol] + serine [cytosol]. MAR05642, encoded by SLC7A6 or SLC1A5. PMID 14770309, 14770310. Closed in the default model.
- asparagine [extracellular] + isoleucine [cytosol] + Na+ [extracellular] → asparagine [cytosol] + isoleucine [extracellular] + Na+ [cytosol]. MAR05766, encoded by SLC7A6. PMID 14770309, 14770310. Closed in the default model.
- asparagine [cytosol] + methionine [extracellular] + Na+ [extracellular] → asparagine [extracellular] + methionine [cytosol] + Na+ [cytosol]. MAR05657, encoded by SLC7A6 or SLC7A5. PMID 14770309, 14770310. Closed in the default model.
- asparagine [extracellular] + lysine [cytosol] + Na+ [extracellular] → asparagine [cytosol] + lysine [extracellular] + Na+ [cytosol]. MAR05882, encoded by SLC7A6. PMID 14770309, 14770310. Closed in the default model.
- asparagine [cytosol] + Na+ [extracellular] + tryptophan [extracellular] → asparagine [extracellular] + Na+ [cytosol] + tryptophan [cytosol]. MAR05672, encoded by SLC7A6 or SLC7A5. PMID 14770309, 14770310. Closed in the default model.
- arginine [cytosol] + asparagine [extracellular] + Na+ [extracellular] → arginine [extracellular] + asparagine [cytosol] + Na+ [cytosol]. MAR05883, encoded by SLC7A6. PMID 14770309, 14770310. Closed in the default model.
- arginine [extracellular] → arginine [cytosol]. MAR05068, encoded by SLC7A2 or SLC38A4 or SLC7A1 or SLC7A3. PMID 17466261, 7718542, 10049700, 10072483, 10391915, 10574970, 11004451, 11311135, 11389679, 11557028, 11564694, 11742812, 11827462, 12117417, 12824232, 14574404, 14770310, 7690540, 9751058, 9759917, 12883891, 16288981, 1904693, 4424190, 6432599, 9868191, 15465786, 16082501. Closed in the default model.
- arginine [cytosol] + lysine [extracellular] → arginine [extracellular] + lysine [cytosol]. MAR05578, encoded by SLC7A6 or SLC7A5 or SLC3A2. PMID 14770309, 14770310. Closed in the default model.
- arginine [extracellular] + glycine [cytosol] → arginine [cytosol] + glycine [extracellular]. MAR05923, encoded by SLC7A9 and SLC7A6 and SLC3A1. PMID 14770309, 14770310. Closed in the default model.
- arginine [cytosol] + ornithine [extracellular] → arginine [extracellular] + ornithine [cytosol]. MAR05582, encoded by SLC7A6 or SLC7A5. PMID 14770309, 14770310. Closed in the default model.
- alanine [cytosol] + arginine [extracellular] → alanine [extracellular] + arginine [cytosol]. MAR05924, encoded by SLC7A9 and SLC7A6 and SLC3A1. PMID 14770309, 14770310. Closed in the default model.
- arginine [cytosol] + histidine [extracellular] → arginine [extracellular] + histidine [cytosol]. MAR05583, encoded by SLC7A6 or SLC7A5. PMID 14770309, 14770310. Closed in the default model.
- arginine [extracellular] + glutamine [cytosol] → arginine [cytosol] + glutamine [extracellular]. MAR05925, encoded by SLC7A9 and SLC7A6 and SLC3A1. PMID 14770309, 14770310. Closed in the default model.
- arginine [cytosol] + citrulline [extracellular] → arginine [extracellular] + citrulline [cytosol]. MAR05584, encoded by SLC7A6 or SLC7A5. PMID 14770309, 14770310. Closed in the default model.
- arginine [extracellular] + serine [cytosol] → arginine [cytosol] + serine [extracellular]. MAR05926, encoded by SLC7A9 and SLC7A6 and SLC3A1. PMID 14770309, 14770310. Closed in the default model.
- arginine [cytosol] + glycine [extracellular] + Na+ [extracellular] → arginine [extracellular] + glycine [cytosol] + Na+ [cytosol]. MAR05828, encoded by SLC7A6. PMID 14770309, 14770310. Closed in the default model.
- arginine [extracellular] + methionine [cytosol] → arginine [cytosol] + methionine [extracellular]. MAR05927, encoded by SLC7A9 and SLC7A6 and SLC3A1. PMID 14770309, 14770310. Closed in the default model.
- arginine [cytosol] + glutamine [extracellular] + Na+ [extracellular] → arginine [extracellular] + glutamine [cytosol] + Na+ [cytosol]. MAR05838, encoded by SLC7A6. PMID 14770309, 14770310. Closed in the default model.
- arginine [extracellular] + tryptophan [cytosol] → arginine [cytosol] + tryptophan [extracellular]. MAR05928, encoded by SLC7A9 and SLC7A6 and SLC3A1. PMID 14770309, 14770310. Closed in the default model.
- arginine [cytosol] + Na+ [extracellular] + serine [extracellular] → arginine [extracellular] + Na+ [cytosol] + serine [cytosol]. MAR05843, encoded by SLC7A6. PMID 14770309, 14770310. Closed in the default model.
- arginine [extracellular] + phenylalanine [cytosol] → arginine [cytosol] + phenylalanine [extracellular]. MAR05929, encoded by SLC7A9 and SLC7A6 and SLC3A1. PMID 14770309, 14770310. Closed in the default model.
- arginine [cytosol] + methionine [extracellular] + Na+ [extracellular] → arginine [extracellular] + methionine [cytosol] + Na+ [cytosol]. MAR05848, encoded by SLC7A6. PMID 14770309, 14770310. Closed in the default model.
- arginine [extracellular] + tyrosine [cytosol] → arginine [cytosol] + tyrosine [extracellular]. MAR05930, encoded by SLC7A9 and SLC7A6 and SLC3A1. PMID 14770309, 14770310. Closed in the default model.
- arginine [cytosol] + Na+ [extracellular] + tryptophan [extracellular] → arginine [extracellular] + Na+ [cytosol] + tryptophan [cytosol]. MAR05853, encoded by SLC7A6. PMID 14770309, 14770310. Closed in the default model.
- arginine [extracellular] + cysteine [cytosol] → arginine [cytosol] + cysteine [extracellular]. MAR05931, encoded by SLC7A9 and SLC7A6 and SLC3A1. PMID 14770309, 14770310. Closed in the default model.
- arginine [cytosol] + Na+ [extracellular] + phenylalanine [extracellular] → arginine [extracellular] + Na+ [cytosol] + phenylalanine [cytosol]. MAR05858, encoded by SLC7A6. PMID 14770309, 14770310. Closed in the default model.
- arginine [extracellular] + leucine [cytosol] → arginine [cytosol] + leucine [extracellular]. MAR05932, encoded by SLC7A9 and SLC7A6 and SLC3A1. PMID 14770309, 14770310. Closed in the default model.
- arginine [cytosol] + Na+ [extracellular] + tyrosine [extracellular] → arginine [extracellular] + Na+ [cytosol] + tyrosine [cytosol]. MAR05863, encoded by SLC7A6. PMID 14770309, 14770310. Closed in the default model.
- arginine [extracellular] + proline [cytosol] → arginine [cytosol] + proline [extracellular]. MAR05933, encoded by SLC7A9 and SLC7A6 and SLC3A1. PMID 14770309, 14770310. Closed in the default model.
- arginine [cytosol] + cysteine [extracellular] + Na+ [extracellular] → arginine [extracellular] + cysteine [cytosol] + Na+ [cytosol]. MAR05868, encoded by SLC7A6. PMID 14770309, 14770310. Closed in the default model.
- arginine [extracellular] + asparagine [cytosol] → arginine [cytosol] + asparagine [extracellular]. MAR05934, encoded by SLC7A9 and SLC7A6 and SLC3A1. PMID 14770309, 14770310. Closed in the default model.
- arginine [cytosol] + leucine [extracellular] + Na+ [extracellular] → arginine [extracellular] + leucine [cytosol] + Na+ [cytosol]. MAR05873, encoded by SLC7A6 or SLC7A7 or SLC3A2. PMID 14770309, 14770310. Closed in the default model.
- arginine [extracellular] + valine [cytosol] → arginine [cytosol] + valine [extracellular]. MAR05935, encoded by SLC7A9 and SLC7A6 and SLC3A1. PMID 14770309, 14770310. Closed in the default model.
- arginine [cytosol] + Na+ [extracellular] + proline [extracellular] → arginine [extracellular] + Na+ [cytosol] + proline [cytosol]. MAR05878, encoded by SLC7A6. PMID 14770309, 14770310. Closed in the default model.
- arginine [extracellular] + threonine [cytosol] → arginine [cytosol] + threonine [extracellular]. MAR05936, encoded by SLC7A9 and SLC7A6 and SLC3A1. PMID 14770309, 14770310. Closed in the default model.
- arginine [cytosol] + Na+ [extracellular] + valine [extracellular] → arginine [extracellular] + Na+ [cytosol] + valine [cytosol]. MAR05888, encoded by SLC7A6. PMID 14770309, 14770310. Closed in the default model.
- arginine [extracellular] + homoserine [cytosol] → arginine [cytosol] + homoserine [extracellular]. MAR05937, encoded by SLC7A9 and SLC7A6 and SLC3A1. PMID 14770309, 14770310. Closed in the default model.
- arginine [cytosol] + Na+ [extracellular] + threonine [extracellular] → arginine [extracellular] + Na+ [cytosol] + threonine [cytosol]. MAR05893, encoded by SLC7A6. PMID 14770309, 14770310. Closed in the default model.
- arginine [extracellular] + isoleucine [cytosol] → arginine [cytosol] + isoleucine [extracellular]. MAR05938, encoded by SLC7A9 and SLC7A6 and SLC3A1. PMID 14770309, 14770310. Closed in the default model.
- arginine [cytosol] + homoserine [extracellular] + Na+ [extracellular] → arginine [extracellular] + homoserine [cytosol] + Na+ [cytosol]. MAR05898, encoded by SLC7A6. PMID 14770309, 14770310. Closed in the default model.
- arginine [extracellular] + Na+ [extracellular] → arginine [cytosol] + Na+ [cytosol]. MAR08629, encoded by SLC6A14.
- arginine [cytosol] + isoleucine [extracellular] + Na+ [extracellular] → arginine [extracellular] + isoleucine [cytosol] + Na+ [cytosol]. MAR05903, encoded by SLC7A6. PMID 14770309, 14770310. Closed in the default model.
- arginine [extracellular] + chloride [extracellular] + 2 Na+ [extracellular] → arginine [cytosol] + chloride [cytosol] + 2 Na+ [cytosol]. MAR09592, encoded by SLC6A9 or SLC6A14. Closed in the default model.
- arginine [cytosol] + lysine [mitochondria] + H+ [inner mitochondria] → arginine [mitochondria] + H+ [mitochondria] + lysine [cytosol]. MAR06299, encoded by SLC25A2. PMID 14598172. Closed in the default model.
- arginine [mitochondria] + lysine [cytosol] + H+ [inner mitochondria] → arginine [cytosol] + H+ [mitochondria] + lysine [mitochondria]. MAR06300, encoded by SLC25A2. PMID 14598172. Closed in the default model.
- arginine [cytosol] + ornithine [mitochondria] + H+ [inner mitochondria] → arginine [mitochondria] + H+ [mitochondria] + ornithine [cytosol]. MAR06308, encoded by SLC25A15 or SLC25A2. PMID 14598172. Closed in the default model.
- arginine [mitochondria] + ornithine [cytosol] + H+ [inner mitochondria] → arginine [cytosol] + H+ [mitochondria] + ornithine [mitochondria]. MAR06307, encoded by SLC25A15 or SLC25A2. PMID 14598172. Closed in the default model.
- arginine [cytosol] + histidine [mitochondria] + H+ [inner mitochondria] → arginine [mitochondria] + H+ [mitochondria] + histidine [cytosol]. MAR06310, encoded by SLC25A2. PMID 14598172. Closed in the default model.
- arginine [mitochondria] + H+ [cytosol] + histidine [cytosol] → arginine [cytosol] + H+ [mitochondria] + histidine [mitochondria]. MAR06309, encoded by SLC25A2. PMID 14598172. Closed in the default model.
- arginine [cytosol] + citrulline [mitochondria] + H+ [inner mitochondria] → arginine [mitochondria] + citrulline [cytosol] + H+ [mitochondria]. MAR06312, encoded by SLC25A2. PMID 14598172. Closed in the default model.
- arginine [mitochondria] + citrulline [cytosol] + H+ [cytosol] → arginine [cytosol] + citrulline [mitochondria] + H+ [mitochondria]. MAR06311, encoded by SLC25A2. PMID 14598172. Closed in the default model.
- arginine [cytosol] + H+ [inner mitochondria] → arginine [mitochondria] + H+ [mitochondria]. MAR06323, encoded by SLC25A15 or SLC25A2. PMID 14598172, 18406340. Closed in the default model.
- arginine [mitochondria] + H+ [cytosol] → arginine [cytosol] + H+ [mitochondria]. MAR06324, encoded by SLC25A15 or SLC25A2. PMID 14598172, 8132483. Closed in the default model.
- arginine [cytosol] + H+ [mitochondria] → arginine [mitochondria] + H+ [cytosol]. Arginine Mitochondrial Transport via Ornithine Carrier (EC 4.3.2.1), encoded by SLC25A15 or SLC25A2. PMID 14598172. Closed in the default model.
- arginine [cytosol] + glutamine [extracellular] + H+ [extracellular] → arginine [extracellular] + glutamine [cytosol] + H+ [cytosol]. Transport of Glutamine by Y+Lat1 Or Y+Lat2 with Symporter of H, encoded by (SLC7A6 and SLC3A2) or (SLC7A7 and SLC3A2). PMID 11546643, 18195088.
- arginine [extracellular] + chloride [extracellular] + Na+ [extracellular] → arginine [cytosol] + chloride [cytosol] + Na+ [cytosol]. Arginine Transport by B0At3, encoded by CLTRN and SLC6A18. Closed in the default model.
- arginine [cytosol] + histidine [extracellular] + Na+ [extracellular] → arginine [extracellular] + histidine [cytosol] + Na+ [cytosol]. Transport of L-Histidine by Y+Lat1 Or Y+Lat2 Transporters, encoded by (SLC7A6 and SLC3A2) or (SLC7A7 and SLC3A2). PMID 11546643, 18195088.
- arginine [extracellular] + putrescine [cytosol] → arginine [cytosol] + putrescine [extracellular]. Putrescine Export via Putrescine/Arginine Exchanger (EC 3.6.3.44), encoded by SLC7A7 and SLC3A2.
- arginine [cytosol] + H+ [extracellular] + histidine [extracellular] → arginine [extracellular] + H+ [cytosol] + histidine [cytosol]. Transport of Histidine by Y+Lat1 Or Y+Lat2 with Symporter of H, encoded by (SLC7A6 and SLC3A2) or (SLC7A7 and SLC3A2). PMID 11546643, 18195088.
- arginine [extracellular] + N1-acetylspermidine [cytosol] → arginine [cytosol] + N1-acetylspermidine [extracellular]. Transport by Y+Lat-2 into Extracellular Space, encoded by SLC7A6 and SLC3A2. PMID 18660501.
- arginine [cytosol] + H+ [extracellular] + leucine [extracellular] → arginine [extracellular] + H+ [cytosol] + leucine [cytosol]. Transport of Leucine by Y+Lat1 Or Y+Lat2 with Symporter of H, encoded by (SLC7A6 and SLC3A2) or (SLC7A7 and SLC3A2). PMID 11546643, 18195088.
- leucine [cytosol] → leucine [extracellular]. MAR05085, encoded by (SLC7A8 and SLC3A2) or SLC7A2 or SLC7A5 or SLC36A1 or SLC7A1 or SLC43A1 or SLC7A7 or SLC7A3 or SLC43A2. PMID 12930836, 16288981, 911815, 10049700, 10574970, 11389679, 11557028, 11564694, 12824232, 14574404. Closed in the default model.
- leucine [extracellular] + Na+ [extracellular] → leucine [cytosol] + Na+ [cytosol]. MAR05315, encoded by SLC7A2 or SLC6A15 or SLC38A1 or SLC38A2 or SLC38A4 or SLC7A1 or SLC7A3 or SLC3A2 or SLC6A19 or SLC6A14. PMID 12930836, 17322374. Closed in the default model.
- leucine [cytosol] + serine [extracellular] → leucine [extracellular] + serine [cytosol]. MAR05505, encoded by SLC7A5. PMID 14770309, 14770310. Closed in the default model.
- glycine [cytosol] + leucine [extracellular] → glycine [extracellular] + leucine [cytosol]. MAR05466, encoded by SLC7A5. PMID 14770309, 14770310. Closed in the default model.
- glycine [cytosol] + threonine [extracellular] ⇌ glycine [extracellular] + threonine [cytosol]. MAR05470, encoded by SLC7A5 or SLC7A10 or SLC3A2. PMID 14770309, 14770310.
- glutamine [cytosol] + glycine [extracellular] + Na+ [extracellular] → glutamine [extracellular] + glycine [cytosol] + Na+ [cytosol]. MAR05588, encoded by SLC7A6 or SLC7A5. PMID 14770309, 14770310. Closed in the default model.
- glutamine [cytosol] + threonine [extracellular] ⇌ glutamine [extracellular] + threonine [cytosol]. MAR05497, encoded by SLC7A5 or SLC7A10 or SLC3A2. PMID 14770309, 14770310.
- glutamine [extracellular] + glycine [cytosol] + Na+ [extracellular] → glutamine [cytosol] + glycine [extracellular] + Na+ [cytosol]. MAR05617, encoded by SLC7A6 or SLC7A5. PMID 14770309, 14770310. Closed in the default model.
- glutamine [cytosol] + methionine [extracellular] → glutamine [extracellular] + methionine [cytosol]. MAR05488, encoded by SLC7A5. PMID 14770309, 14770310. Closed in the default model.
- glutamine [extracellular] + Na+ [extracellular] + serine [cytosol] → glutamine [cytosol] + Na+ [cytosol] + serine [extracellular]. MAR05619, encoded by SLC7A6 or SLC1A5. PMID 14770309, 14770310. Closed in the default model.
- glutamine [cytosol] + tryptophan [extracellular] → glutamine [extracellular] + tryptophan [cytosol]. MAR05489, encoded by SLC7A5. PMID 14770309, 14770310. Closed in the default model.
- glutamine [extracellular] + methionine [cytosol] + Na+ [extracellular] → glutamine [cytosol] + methionine [extracellular] + Na+ [cytosol]. MAR05620, encoded by SLC7A6 or SLC7A5. PMID 14770309, 14770310. Closed in the default model.
- glutamine [cytosol] + phenylalanine [extracellular] → glutamine [extracellular] + phenylalanine [cytosol]. MAR05490, encoded by SLC7A5. PMID 14770309, 14770310. Closed in the default model.
- glutamine [extracellular] + Na+ [extracellular] + tryptophan [cytosol] → glutamine [cytosol] + Na+ [cytosol] + tryptophan [extracellular]. MAR05621, encoded by SLC7A6 or SLC7A5. PMID 14770309, 14770310. Closed in the default model.
- glutamine [cytosol] + tyrosine [extracellular] → glutamine [extracellular] + tyrosine [cytosol]. MAR05491, encoded by SLC7A5. PMID 14770309, 14770310. Closed in the default model.
- glutamine [extracellular] + Na+ [extracellular] + phenylalanine [cytosol] → glutamine [cytosol] + Na+ [cytosol] + phenylalanine [extracellular]. MAR05622, encoded by SLC7A6 or SLC7A5. PMID 14770309, 14770310. Closed in the default model.
- glutamine [cytosol] + leucine [extracellular] → glutamine [extracellular] + leucine [cytosol]. MAR05493, encoded by SLC7A5. PMID 14770309, 14770310. Closed in the default model.
- glutamine [extracellular] + Na+ [extracellular] + tyrosine [cytosol] → glutamine [cytosol] + Na+ [cytosol] + tyrosine [extracellular]. MAR05623, encoded by SLC7A6 or SLC7A5. PMID 14770309, 14770310. Closed in the default model.
- glutamine [cytosol] + proline [extracellular] → glutamine [extracellular] + proline [cytosol]. MAR05494, encoded by SLC7A5. PMID 14770309, 14770310. Closed in the default model.
- cysteine [cytosol] + glutamine [extracellular] + Na+ [extracellular] → cysteine [extracellular] + glutamine [cytosol] + Na+ [cytosol]. MAR05624, encoded by SLC7A6 or SLC1A5. PMID 14770309, 14770310. Closed in the default model.
- cysteine [extracellular] + glycine [cytosol] + Na+ [extracellular] → cysteine [cytosol] + glycine [extracellular] + Na+ [cytosol]. MAR05707, encoded by SLC7A6. PMID 14770309, 14770310. Closed in the default model.
- cysteine [cytosol] + methionine [extracellular] → cysteine [extracellular] + methionine [cytosol]. MAR05515, encoded by SLC7A5. PMID 14770309, 14770310. Closed in the default model.
- cysteine [extracellular] + glutamine [cytosol] + Na+ [extracellular] → cysteine [cytosol] + glutamine [extracellular] + Na+ [cytosol]. MAR05709, encoded by SLC7A6 or SLC1A5 or SLC1A4. PMID 14770309, 14770310. Closed in the default model.
- cysteine [cytosol] + tryptophan [extracellular] → cysteine [extracellular] + tryptophan [cytosol]. MAR05525, encoded by SLC7A5. PMID 14770309, 14770310. Closed in the default model.
- cysteine [extracellular] + Na+ [extracellular] + serine [cytosol] → cysteine [cytosol] + Na+ [cytosol] + serine [extracellular]. MAR05710, encoded by SLC7A6 or SLC1A5 or SLC1A4. PMID 14770309, 14770310. Closed in the default model.
- cysteine [cytosol] + phenylalanine [extracellular] → cysteine [extracellular] + phenylalanine [cytosol]. MAR05534, encoded by SLC7A5 or ABCA1. PMID 14770309, 14770310. Closed in the default model.
- cysteine [extracellular] + methionine [cytosol] + Na+ [extracellular] → cysteine [cytosol] + methionine [extracellular] + Na+ [cytosol]. MAR05711, encoded by SLC7A6. PMID 14770309, 14770310. Closed in the default model.
- cysteine [cytosol] + tyrosine [extracellular] → cysteine [extracellular] + tyrosine [cytosol]. MAR05542, encoded by SLC7A5. PMID 14770309, 14770310. Closed in the default model.
- cysteine [extracellular] + Na+ [extracellular] + tryptophan [cytosol] → cysteine [cytosol] + Na+ [cytosol] + tryptophan [extracellular]. MAR05712, encoded by SLC7A6. PMID 14770309, 14770310. Closed in the default model.
- cysteine [cytosol] + proline [extracellular] → cysteine [extracellular] + proline [cytosol]. MAR05551, encoded by SLC7A5. PMID 14770309, 14770310. Closed in the default model.
- cysteine [extracellular] + Na+ [extracellular] + phenylalanine [cytosol] → cysteine [cytosol] + Na+ [cytosol] + phenylalanine [extracellular]. MAR05713, encoded by SLC7A6. PMID 14770309, 14770310. Closed in the default model.
- cysteine [cytosol] + valine [extracellular] → cysteine [extracellular] + valine [cytosol]. MAR05553, encoded by SLC7A5. PMID 14770309, 14770310. Closed in the default model.
- cysteine [extracellular] + Na+ [extracellular] + tyrosine [cytosol] → cysteine [cytosol] + Na+ [cytosol] + tyrosine [extracellular]. MAR05714, encoded by SLC7A6. PMID 14770309, 14770310. Closed in the default model.
- cysteine [cytosol] + threonine [extracellular] → cysteine [extracellular] + threonine [cytosol]. MAR05554, encoded by SLC7A5. PMID 14770309, 14770310. Closed in the default model.
- cysteine [extracellular] + leucine [cytosol] + Na+ [extracellular] → cysteine [cytosol] + leucine [extracellular] + Na+ [cytosol]. MAR05715, encoded by SLC7A6. PMID 14770309, 14770310. Closed in the default model.
- cysteine [cytosol] + homoserine [extracellular] → cysteine [extracellular] + homoserine [cytosol]. MAR05555, encoded by SLC7A5. PMID 14770309, 14770310. Closed in the default model.
- cysteine [extracellular] + Na+ [extracellular] + proline [cytosol] → cysteine [cytosol] + Na+ [cytosol] + proline [extracellular]. MAR05716, encoded by SLC7A6. PMID 14770309, 14770310. Closed in the default model.
- cysteine [cytosol] + isoleucine [extracellular] → cysteine [extracellular] + isoleucine [cytosol]. MAR05556, encoded by SLC7A5. PMID 14770309, 14770310. Closed in the default model.
- asparagine [cytosol] + cysteine [extracellular] + Na+ [extracellular] → asparagine [extracellular] + cysteine [cytosol] + Na+ [cytosol]. MAR05717, encoded by SLC7A6 or SLC1A5 or SLC1A4. PMID 14770309, 14770310. Closed in the default model.
- asparagine [extracellular] + Na+ [extracellular] + ornithine [cytosol] → asparagine [cytosol] + Na+ [cytosol] + ornithine [extracellular]. MAR05884, encoded by SLC7A6. PMID 14770309, 14770310. Closed in the default model.
- asparagine [cytosol] + Na+ [extracellular] + phenylalanine [extracellular] → asparagine [extracellular] + Na+ [cytosol] + phenylalanine [cytosol]. MAR05687, encoded by SLC7A6. PMID 14770309, 14770310. Closed in the default model.
- asparagine [extracellular] + histidine [cytosol] + Na+ [extracellular] → asparagine [cytosol] + histidine [extracellular] + Na+ [cytosol]. MAR05885, encoded by SLC7A6. PMID 14770309, 14770310. Closed in the default model.
- asparagine [cytosol] + Na+ [extracellular] + tyrosine [extracellular] → asparagine [extracellular] + Na+ [cytosol] + tyrosine [cytosol]. MAR05702, encoded by SLC7A6. PMID 14770309, 14770310. Closed in the default model.
- asparagine [extracellular] + citrulline [cytosol] + Na+ [extracellular] → asparagine [cytosol] + citrulline [extracellular] + Na+ [cytosol]. MAR05886, encoded by SLC7A6. PMID 14770309, 14770310. Closed in the default model.
- asparagine [cytosol] + leucine [extracellular] + Na+ [extracellular] → asparagine [extracellular] + leucine [cytosol] + Na+ [cytosol]. MAR05732, encoded by SLC7A6. PMID 14770309, 14770310. Closed in the default model.
- asparagine [extracellular] + H+ [cytosol] + Na+ [extracellular] → asparagine [cytosol] + H+ [extracellular] + Na+ [cytosol]. MAR06382, encoded by SLC38A5 or SLC38A1 or SLC38A2 or SLC38A4 or SLC6A14. PMID 12845534. Closed in the default model.
- asparagine [cytosol] + Na+ [extracellular] + proline [extracellular] → asparagine [extracellular] + Na+ [cytosol] + proline [cytosol]. MAR05747, encoded by SLC7A6. PMID 14770309, 14770310. Closed in the default model.
- asparagine [extracellular] + chloride [extracellular] + 2 Na+ [extracellular] → asparagine [cytosol] + chloride [cytosol] + 2 Na+ [cytosol]. Transport of L-Asparagine by Atb0 Transporter, encoded by SLC6A14. PMID 18195088. Closed in the default model.

Subsystem: Transport reactions